KBase model GCF_000010125.1: Citrate cycle (TCA cycle)
Organism: Staphylococcus saprophyticus subsp. saprophyticus ATCC 15305 = NCTC 7292
11 reactions and 9 genes.
The model file names no subsystems; reactions are grouped by the subsystem or pathway that their identifiers have in BiGG, VMH, KEGG or MetaCyc, so a group may be only a fragment of its pathway.

- NAD + L-Malate ⇌ NADH + Oxaloacetate + H+ in the cytosol. (S)-malate:NAD+ oxidoreductase (EC 1.1.1.299, 1.1.1.37), encoded by mdh [SSP_RS10150].
- H2O + Acetyl-CoA + Oxaloacetate → CoA + H+ + Citrate in the cytosol. acetyl-CoA:oxaloacetate C-acetyltransferase (thioester-hydrolysing) (EC 2.3.3.1, 2.3.3.16, 2.3.3.3), encoded by SSP_RS05485.
- Citrate ⇌ H2O + cis-Aconitate in the cytosol. citrate hydro-lyase (cis-aconitate-forming) (EC 4.2.1.3, 4.2.1.4), encoded by acnA [SSP_RS07145].
- Isocitrate ⇌ H2O + cis-Aconitate in the cytosol. isocitrate hydro-lyase (cis-aconitate-forming) (EC 4.2.1.3), encoded by acnA [SSP_RS07145].
- ATP + CoA + Succinate ⇌ ADP + Phosphate + Succinyl-CoA in the cytosol. Succinate:CoA ligase (ADP-forming) (EC 6.2.1.5), encoded by sucC [SSP_RS07705] and sucD [SSP_RS07700].
- Succinyl-CoA + Dihydrolipoamide ⇌ CoA + S-Succinyldihydrolipoamide in the cytosol. succinyl-CoA:enzyme N6-(dihydrolipoyl)lysine S-succinyltransferase (EC 2.3.1.61), encoded by sucB [SSP_RS06745].
- Lipoamide + 3-Carboxy-1-hydroxypropyl-ThPP ⇌ TPP + S-Succinyldihydrolipoamide in the cytosol. 3-Carboxy-1-hydroxypropyl-ThPP:lipoamde (EC 1.2.4.2), encoded by SSP_RS06740.
- 2-Oxoglutarate + TPP + H+ → CO2 + 3-Carboxy-1-hydroxypropyl-ThPP in the cytosol. 2-Oxoglutarate:Thiamin diphosphate 2-oxidoreductase(decarboxylating (EC 1.2.4.2), encoded by SSP_RS06740.
- L-Malate ⇌ H2O + Fumarate in the cytosol. (S)-malate hydro-lyase (fumarate-forming) (EC 4.2.1.2), encoded by fumC [SSP_RS04815].
- NADP + Isocitrate ⇌ NADPH + H+ + Oxalosuccinate in the cytosol. Isocitrate:NADP+ oxidoreductase (decarboxylating) (EC 1.1.1.42), encoded by icd [SSP_RS05490].
- H+ + Oxalosuccinate → CO2 + 2-Oxoglutarate in the cytosol. oxalosuccinate carboxy-lyase (2-oxoglutarate-forming) (EC 1.1.1.42, 4.1.1.-), encoded by icd [SSP_RS05490].